Respiration in Lactobacillus brevis DSM 20054
Subsystem of AGORA2 Lactobacillus brevis DSM 20054, a genome-scale metabolic model of Lactobacillus brevis DSM 20054, version 2.01. It holds 8 reactions and 11 genes.
Reactions are grouped by the subsystem they have in other AGORA2 strains.

- ADP [cytoplasm] + 4 proton [extracellular] + hydrogenphosphate [cytoplasm] ⇌ ATP [cytoplasm] + Water [cytoplasm] + 3 proton [cytoplasm]. ATP synthase (four protons for one ATP) (EC 3.6.3.14), encoded by (FC61_RS11290 and FC61_RS11270 and FC61_RS11280 and FC61_RS11285 and FC61_RS11275) or FC61_RS11295 or FC61_RS11305 or FC61_RS11300.
- 2 Fe2+ + proton + Nicotinamide adenine dinucleotide ⇌ 2 Fe3+ + Nicotinamide adenine dinucleotide - reduced in the cytoplasm. Fe2 NAD oxidoreductase, no gene assigned.
- Hydrogen [cytoplasm] + 2 proton [cytoplasm] + Ubiquinone-8 [cytoplasm] → 2 proton [extracellular] + Ubiquinol-8 [cytoplasm]. hydrogenase (ubiquinone-8: 2 protons) (EC 1.12.99.6), encoded by FC61_RS03745.
- proton + Menaquinone 8 + Nicotinamide adenine dinucleotide - reduced → Menaquinol 8 + Nicotinamide adenine dinucleotide in the cytoplasm. NADH dehydrogenase (menaquinone-8 & 0 protons) (EC 1.6.5.3), encoded by FC61_RS09200.
- proton + Nicotinamide adenine dinucleotide - reduced + Ubiquinone-8 → Nicotinamide adenine dinucleotide + Ubiquinol-8 in the cytoplasm. NADH dehydrogenase (ubiquinone-8 ) (EC 1.6.5.3), encoded by FC61_RS09200.
- 2-Demethylmenaquinone 8 + proton + Nicotinamide adenine dinucleotide - reduced → 2-Demethylmenaquinol 8 + Nicotinamide adenine dinucleotide in the cytoplasm. NADH dehydrogenase (demethylmenaquinone-8 & 0 protons) (EC 1.6.5.3), encoded by FC61_RS09200.
- ATP + Diphosphate → ADP + triphosphate(5-) in the cytoplasm. polyphosphate kinase, encoded by FC61_RS10630.
- ATP + hydrogenphosphate ⇌ ADP + Diphosphate in the cytoplasm. polyphosphate kinase, encoded by FC61_RS10630.

Genes: FC61_RS11290, FC61_RS11270, FC61_RS11280, FC61_RS11285, FC61_RS11275, FC61_RS11295, FC61_RS11305, FC61_RS11300, FC61_RS03745, FC61_RS09200, FC61_RS10630